EMBL GEMs Prevotella nanceiensis DSM 19126 JCM 15639: Nucleotide Metabolism
Organism: Prevotella nanceiensis DSM 19126 JCM 15639
4 reactions and 4 genes.
The model file names no subsystems; reactions are grouped by the subsystem or pathway that their identifiers have in BiGG, VMH, KEGG or MetaCyc, so a group may be only a fragment of its pathway.

- AMP + Inorganic triphosphate <-> ADP + Diphosphate in the cytosol. Adenylate kinase (Inorganic triphosphate) (EC 2.7.4.3), encoded by A3GM_RS0108200.
- CMP + H+ + H2O -> Ammonium + UMP in the cytosol. CMP deaminase (EC 3.5.4.12), encoded by A3GM_RS0107895.
- ATP + Ammonium + UTP -> ADP + CTP + 2 H+ + Phosphate in the cytosol. CTP synthase  NH3 (EC 6.3.4.2), encoded by A3GM_RS0102220.
- H+ + H2O + 5-Methylcytosine <-> Ammonium + Thymine in the cytosol. 5-Methylcytosine aminohydrolase (EC 3.5.4.1), encoded by A3GM_RS0107945.